One subsystem of GCA_000018045.1 (dienerlab/2026_strain_course), a genome-scale metabolic model of an organism or community that the file does not name: 5 reactions and 3 genes.

1. Dodecanoyl-[acyl-carrier-protein] hydrolase, EC 3.1.2.14
   H2O + Dodecanoyl-ACP -> H+ + ACP + ddca  (cytosol)
   Genes: CP000822_1_2189 or CP000822_1_2208 or CP000822_1_4065

2. fatty-acyl-ACP hydrolase, EC 3.1.2.14
   H2O + Decanoyl-ACP -> H+ + ACP + Decanoate  (cytosol)
   Genes: CP000822_1_2189

3. fatty-acyl-ACP hydrolase, EC 3.1.2.14
   H2O + Myristoyl-ACP -> H+ + ACP + Myristic acid  (cytosol)
   Genes: CP000822_1_2189

4. fatty-acyl-ACP hydrolase, EC 3.1.2.14
   H2O + Octanoyl-ACP -> H+ + ACP + octanoate  (cytosol)
   Genes: CP000822_1_2189

5. fatty-acyl-ACP hydrolase, EC 3.1.2.14
   H2O + Octadecanoyl-ACP -> H+ + ACP + ocdca  (cytosol)
   Genes: CP000822_1_2189

Genes: CP000822_1_2189, CP000822_1_2208, CP000822_1_4065

Subsystem: acyl-[acyl-carrier protein] thioesterase pathway